One subsystem of output_orthofinder_from_CFT073 (PaulineGHG/aucomana), a genome-scale metabolic model of an organism or community that the file does not name: 4 reactions and 4 genes.

reaction | equation | compartment | EC | gene rule | PMID
Glycerol-3-phosphate dehydrogenase (NAD(P)+) | glycerone phosphate + NAD(P)H + H+ => sn-glycerol 3-phosphate + NAD(P)+ | cytosol | - | SF3647 | -
Glycerol-3-phosphate acyltransferase | an acyl-[acyl-carrier protein] + sn-glycerol 3-phosphate => a 1-acyl-sn-glycerol 3-phosphate + a soluble [acyl-carrier protein] | cytosol | - | SF4164 | -
1-acyl-sn-glycerol-3-phosphate acyltransferase | an acyl-[acyl-carrier protein] + a 1-acyl-sn-glycerol 3-phosphate => a 1,2-diacyl-sn-glycerol 3-phosphate + a soluble [acyl-carrier protein] | cytosol | - | SF3062 | -
Phosphatidate cytidylyltransferase | H+ + CTP + a 1,2-diacyl-sn-glycerol 3-phosphate => a CDP-diacylglycerol + diphosphate | cytosol | - | SF0165 | -

Subsystem: CDP-diacylglycerol biosynthesis II